One subsystem of Model Exported from COBRA Toolbox (hongzhonglu/yeast_GEM_multi_omics_analysis), a genome-scale metabolic model of Saccharomyces cerevisiae S288C: 12 reactions and 9 genes.

- ATP + PRPP -> 5-phosphoribosyl-ATP + diphosphate in the cytoplasm. ATP phosphoribosyltransferase, encoded by HIS1 [YER055C].
- 5-phosphoribosyl-ATP + H2O -> 1-(5-phosphoribosyl)-5'-AMP + diphosphate + H+ in the cytoplasm. phosphoribosyl-ATP pyrophosphatase, encoded by HIS4 [YCL030C].
- 1-(5-phosphoribosyl)-5'-AMP + H2O -> 1-(5-phospho-D-ribosyl)-5-[(5-phospho-D-ribosylamino)methylideneamino]imidazole-4-carboxamide in the cytoplasm. phosphoribosyl-AMP cyclohydrolase, encoded by HIS4 [YCL030C].
- 1-(5-phospho-D-ribosyl)-5-[(5-phospho-D-ribosylamino)methylideneamino]imidazole-4-carboxamide -> 5-[(5-phospho-1-deoxy-D-ribulos-1-ylamino)methylideneamino]-1-(5-phospho-D-ribosyl)imidazole-4-carboxamide in the cytoplasm. 1-(5-phosphoribosyl)-5-[(5-phosphoribosylamino)methylideneamino)imidazole-4-carboxamide isomerase, encoded by HIS6 [YIL020C].
- 5-[(5-phospho-1-deoxy-D-ribulos-1-ylamino)methylideneamino]-1-(5-phospho-D-ribosyl)imidazole-4-carboxamide + L-glutamine -> AICAR + D-erythro-1-(imidazol-4-yl)glycerol 3-phosphate + H+ + L-glutamate in the cytoplasm. Imidazole-glycerol-3-phosphate synthase, encoded by HIS7 [YBR248C].
- D-erythro-1-(imidazol-4-yl)glycerol 3-phosphate -> 3-(imidazol-4-yl)-2-oxopropyl dihydrogen phosphate + H2O in the cytoplasm. imidazoleglycerol-phosphate dehydratase, encoded by HIS3 [YOR202W].
- 3-(imidazol-4-yl)-2-oxopropyl dihydrogen phosphate + L-glutamate -> 2-oxoglutarate + L-histidinol phosphate in the cytoplasm. histidinol-phosphate transaminase, encoded by HIS5 [YIL116W].
- H2O + L-histidinol phosphate -> L-histidinol + phosphate in the cytoplasm. histidinol-phosphatase, encoded by HIS2 [YFR025C].
- H2O + L-histidinol + 2 NAD -> 3 H+ + L-histidine + 2 NADH in the cytoplasm. histidinol dehydrogenase, encoded by HIS4 [YCL030C].
- L-histidine + S-adenosyl-L-methionine -> H+ + N(pros)-methyl-L-histidine + S-adenosyl-L-homocysteine in the cytoplasm. hnRNP arginine N-methyltransferase, encoded by HMT1 [YBR034C]. MetaNetX ID curated (PR #220)
- H2O + raffinose -> D-fructose + melibiose in the cytoplasm. raffinose invertase, no gene assigned. model.S(612,2007) curated (PR #222)
- H2O + NAD + Imidazole-4-acetaldehyde <-> 2 H+ + NADH + Imidazole-4-acetate in the cytoplasm. Imidazole acetaldehyde:NAD+ oxidoreductase, encoded by HFD1 [YMR110C]. added after new annotation (PR #142) | model.S(601,3660) curated (PR #222)

Subsystem: Histidine metabolism